Inositol phosphate metabolism in Staphylococcus haemolyticus (strain JCSC1435)
Subsystem of Path2Models BMID000000140587, a genome-scale metabolic model of Staphylococcus haemolyticus (strain JCSC1435). It holds 4 reactions and 3 genes.
The model assigns no subsystems; reactions are grouped by the KEGG pathway of their KEGG reaction, so a group may be only a fragment of its pathway. Arrows are two-way because the pipeline did not curate directions.

reaction | equation | compartment | EC | gene rule | PMID
D-glyceraldehyde-3-phosphate aldose-ketose-isomerase | glycerone phosphate <=> D-glyceraldehyde 3-phosphate | intracellular | 5.3.1.1 | SH2111 or MetaCyc_GJX7_2169_MONOMER | -
1D-myo-Inositol 3-phosphate phosphohydrolase | H2O + 1D-myo-inositol 3-phosphate(2-) <=> myo-inositol + phosphate | intracellular | 3.1.3.25 | SH1845 | -
1D-myo-Inositol 4-phosphate phosphohydrolase | H2O + 1D-myo-inositol 4-phosphate(2-) <=> myo-inositol + phosphate | intracellular | 3.1.3.25 | SH1845 | -
1D-myo-Inositol 1-phosphate phosphohydrolase | H2O + 1D-myo-inositol 1-phosphate(2-) <=> myo-inositol + phosphate | intracellular | 3.1.3.25 | SH1845 | -

Genes: SH2111, MetaCyc_GJX7_2169_MONOMER, SH1845